# Cardiolipin Biosynthesis CL(18:0/20:2(11Z,14Z)/18:4(6Z,9Z,12Z,15Z)/16:0) (SMP0650973)

Organism: Rattus norvegicus
Category: Metabolite Pathway / Metabolic
Propagated by homology from SMP0213066

## Description
Cardiolipin (CL) is an important component of the inner mitochondrial membrane where it constitutes about 20% of the total lipid composition. It is essential for the optimal function of numerous enzymes that are involved in mitochondrial energy metabolism (Wikipedia). Cardiolipin biosynthesis occurs mainly in the mitochondria, but there also exists an alternative synthesis route for CDP-diacylglycerol that takes place in the endoplasmic reticulum. This second route may supplement this pathway. All membrane-localized enzymes are coloured dark green in the image. First, dihydroxyacetone phosphate (or glycerone phosphate) from glycolysis is used by the cytosolic enzyme glycerol-3-phosphate dehydrogenase [NAD(+)] to synthesize sn-glycerol 3-phosphate. Second, the mitochondrial outer membrane enzyme glycerol-3-phosphate acyltransferase esterifies an acyl-group to the sn-1 position of sn-glycerol 3-phosphate to form 1-acyl-sn-glycerol 3-phosphate (lysophosphatidic acid or LPA). Third, the enzyme 1-acyl-sn-glycerol-3-phosphate acyltransferase converts LPA into phosphatidic acid (PA or 1,2-diacyl-sn-glycerol 3-phosphate) by esterifying an acyl-group to the sn-2 position of the glycerol backbone. PA is then transferred to the inner mitochondrial membrane to continue cardiolipin synthesis. Fourth, magnesium-dependent phosphatidate cytidylyltransferase catalyzes the conversion of PA into CDP-diacylglycerol. Fifth, CDP-diacylglycerol--glycerol-3-phosphate 3-phosphatidyltransferase synthesizes phosphatidylglycerophosphate (PGP). Sixth, phosphatidylglycerophosphatase and protein-tyrosine phosphatase dephosphorylates PGP to form phosphatidylglycerol (PG). Last, cardiolipin synthase catalyzes the synthesis of cardiolipin by transferring a phosphatidyl group from a second CDP-diacylglycerol to PG. It requires a divalent metal cation cofactor.

## References
PMID 15057822, PMID 22673903, PMID 15489334, PMID 15632090